Reactions with no subsystem in Escherichia coli (strain ATCC 9637 / CCM 2024 / DSM 1116 / NCIMB 8666 / NRRL B-766 / W) (part 5 of 5)
Subsystem of Path2Models BMID000000142511, a genome-scale metabolic model of Escherichia coli (strain ATCC 9637 / CCM 2024 / DSM 1116 / NCIMB 8666 / NRRL B-766 / W). It holds 642 reactions and 548 genes.

517. MNXR62026_i, EC 2.1.2.9
   (6S)-5,6,7,8-tetrahydrofolate + N-formylmethionyl-tRNA(fMet) ⇌ 10-formyltetrahydrofolate(2-) + L-methionyl-tRNA(fMet)  (intracellular)
   Genes: MetaCyc_GJE5_3546_MONOMER

518. MNXR22800_i
   2 a biotinylated [BCCP monomer] ⇌ a biotinylated [BCCP dimer]  (intracellular)

519. MNXR61854_i, EC 4.1.3.3
   pyruvate + N-acetyl-alpha-D-mannosamine ⇌ N-acetylneuraminate  (intracellular)
   Genes: MetaCyc_GJE5_3483_MONOMER

520. 3-mercaptopyruvate:cyanide sulfurtransferase (MNXR3449_i), EC 2.8.1.2
   H(+) + pyruvate + isothiocyanic acid ⇌ H(+) + 3-mercaptopyruvate + hydrogen cyanide  (intracellular)
   Genes: MetaCyc_GJE5_2742_MONOMER
   KEGG R03106

521. citrate hydroxymutase (MNXR30608_i), EC 4.2.1.3
   isocitrate(3-) ⇌ citrate  (intracellular)
   Genes: WFL_00565 or WFL_04005 or WFL_06675
   KEGG R01324

522. 3-isopropylmalate dehydratase (MNXR6217_i), EC 4.2.1.33
   (2S)-2-isopropylmalate(2-) ⇌ (2R,3S)-3-isopropylmalate(2-)  (intracellular)
   Genes: WFL_00355 or WFL_00350
   KEGG R10170

523. MNXR23442_i
   H(+) + 4-pyridoxate ⇌ 5-formyl-3-hydroxy-2-methylpyidine-4-carboxylate  (intracellular)

524. MNXR23441_i
   6 H(+) + 5-hydroxy-6-methylpyridine-3,4-dicarboxylate ⇌ 5-formyl-3-hydroxy-2-methylpyidine-4-carboxylate + H2O  (intracellular)

525. MNXR20822_i, EC 2.3.1.-
   a (R)-3-hydroxycerotoyl-[acp] ⇌ a trans-hexacos-2-enoyl-[acp] + H2O  (intracellular)

526. MNXR5448_i, EC 2.7.1.16
   H(+) + ADP + L-ribulose 5-phosphate(2-) ⇌ ATP + L-ribulose  (intracellular)
   Genes: MetaCyc_GJE5_61_MONOMER

527. MNXR5440_i, EC 5.3.1.4
   L-ribulose ⇌ L-arabinopyranose  (intracellular)
   Genes: MetaCyc_GJE5_60_MONOMER

528. cyclic bis(3->5')diguanylate 3-guanylylhydrolase (MNXR8829_i), EC 3.1.4.52
   H2O + c-di-GMP(2-) ⇌ H(+) + pGpG(3-)  (intracellular)
   Genes: MetaCyc_GJE5_1377_MONOMER
   KEGG R08991

529. MNXR63914_i, EC 3.2.1.-
   alpha-lactose ⇌ beta-(1->6)-galactobiose  (intracellular)
   Genes: MetaCyc_GJE5_3479_MONOMER or MetaCyc_GJE5_4597_MONOMER

530. MNXR21744_i, EC 5.4.99.23
   a 23S rRNA pseudouridine1911/1915/1917 ⇌ a 23S rRNA uridine1911/1915/1917  (intracellular)
   Genes: MetaCyc_GJE5_1240_MONOMER or MetaCyc_GJE5_2819_MONOMER or MetaCyc_GJE5_4369_MONOMER

531. MNXR24217_i, EC 3.2.1.-
   a peptidoglycan polymer ⇌ a peptidoglycan polymer with GlcNAc end + a peptidoglycan polymer with 1,6-anhydromuropeptide end  (intracellular)
   Genes: MetaCyc_GJE5_208_MONOMER or MetaCyc_GJE5_2896_MONOMER or MetaCyc_GJE5_3018_MONOMER or MetaCyc_GJE5_3215_MONOMER or MetaCyc_GJE5_4739_MONOMER

532. MNXR63859_i, EC 3.1.11.5
   double-stranded DNA ⇌ a 5'-phosphooligonucleotide  (intracellular)
   Genes: MetaCyc_GJE5_3056_MONOMER

533. MNXR61645_i, EC 3.1.21.1
   double-stranded DNA ⇌ a 5' phosphodinucleotide + a 5'-phosphooligonucleotide  (intracellular)
   Genes: MetaCyc_GJE5_844_MONOMER or MetaCyc_GJE5_3197_MONOMER or MetaCyc_GJE5_4725_MONOMER

534. MNXR9191_i, EC 5.4.99.26
   a tRNA pseudouridine65 ⇌ a tRNA uridine65  (intracellular)
   Genes: MetaCyc_GJE5_2994_MONOMER or MetaCyc_GJE5_3429_MONOMER

535. D-glycero-beta-D-manno-heptose-7-phosphate aldose-ketose-isomerase (MNXR19002_i), EC 5.3.1.28
   sedoheptulose 7-phosphate(2-) ⇌ D-glycero-D-manno-heptose 7-phosphate  (intracellular)
   Genes: MetaCyc_GJE5_242_MONOMER
   KEGG R09768

536. MNXR24231_i, EC 5.1.1.-, 5.1.1.n1
   L-alanyl-D-glutamate ⇌ L-alanyl-L-glutamate  (intracellular)
   Genes: MetaCyc_GJE5_1418_MONOMER

537. MNXR21669_i, EC 4.2.1.-
   H2O + 5-chloro-4-hydroxy-2-oxopentanoate ⇌ 5-chloro-5-deoxy-D-ribonate  (intracellular)
   Genes: MetaCyc_GJE5_4060_MONOMER

538. MNXR62348_i, EC 3.4.16.4
   a peptidoglycan dimer (meso-diaminopimelate containing) + 2 H2O ⇌ a peptidoglycan with D,D cross-links (meso-diaminopimelate containing) + 2 D-alanine zwitterion + Undecaprenyl diphosphate  (intracellular)
   Genes: MetaCyc_GJE5_83_MONOMER

539. UDP-N-acetylmuramoyl-L-alanyl-D-glutamyl-6-carboxy-L-lysyl-D-alanyl-D-alanine carboxypeptidase (MNXR60968_i), EC 3.4.17.8
   D-alanine zwitterion + UDP-N-acetylmuramoyl-L-alanyl-D-glutamyl-meso-2,6-diaminoheptanedioate-D-alanine(4-) ⇌ UDP-N-acetylmuramoyl-L-alanyl-D-glutamyl-6-carboxy-L-lysyl-D-alanyl-D-alanine + H2O  (intracellular)
   Genes: MetaCyc_GJE5_685_MONOMER or MetaCyc_GJE5_895_MONOMER or MetaCyc_GJE5_2166_MONOMER or MetaCyc_GJE5_3445_MONOMER
   KEGG R08850

540. MNXR19851_i, EC 3.4.16.4
   D-alanine zwitterion + a N-acetylglucosamine--N-acetylmuramyl-(tetrapeptide) pyrophosphoryl-undecaprenol ⇌ a lipid II + H2O  (intracellular)
   Genes: MetaCyc_GJE5_685_MONOMER or MetaCyc_GJE5_895_MONOMER or MetaCyc_GJE5_2166_MONOMER or MetaCyc_GJE5_3445_MONOMER

541. MNXR35070_i, EC 3.4.17.14
   D-alanine zwitterion + UDP-N-acetylmuramoyl-L-alanyl-γ-D-glutamyl-L-lysyl-D-alanine ⇌ UDP-N-acetylmuramoyl-L-alanyl-gamma-D-glutamyl-L-lysyl-D-alanyl-D-alanine(3-) + H2O  (intracellular)
   Genes: MetaCyc_GJE5_685_MONOMER or MetaCyc_GJE5_895_MONOMER or MetaCyc_GJE5_2166_MONOMER or MetaCyc_GJE5_3445_MONOMER

542. MNXR26369_i, EC 6.3.2.10
   H(+) + UDP-N-acetylmuramoyl-L-alanyl-gamma-D-glutamyl-L-lysyl-D-alanyl-D-alanine(3-) + ADP + phosphate ⇌ ATP + D-alanyl-D-alanine + UDP-N-acetylmuramoyl-L-alanyl-D-gamma-glutamyl-L-lysine(3-)  (intracellular)
   Genes: MetaCyc_GJE5_85_MONOMER

543. MNXR26737_i, EC 3.4.17.13
   H2O + L-alanyl-gamma-D-glutamyl-meso-diaminopimelate-D-alanine ⇌ L-alanyl-gamma-D-glutamyl-meso-diaminopimelate + D-alanine zwitterion  (intracellular)
   Genes: MetaCyc_GJE5_1275_MONOMER

544. MNXR26670_i
   L-alanyl-D-glutamate + meso-2,6-diaminopimelic acid dizwitterion ⇌ L-alanyl-gamma-D-glutamyl-meso-diaminopimelate + H2O  (intracellular)
   Genes: MetaCyc_GJE5_1419_MONOMER

545. MNXR21182_i
   4 H2O + 2 a peptidoglycan dimer (mycobacteria) ⇌ H(+) + a peptidoglycan with D,D cross-links (mycobacteria) + 4 D-alanine zwitterion + ω, mono-trans,octa-cis-decaprenyl diphosphate  (intracellular)

546. MNXR21372_i, EC 2.4.1.-
   H(+) + ω, mono-trans,octa-cis-decaprenyl diphosphate + a peptidoglycan dimer (mycobacteria) ⇌ 2 N-acetylglucosamine--N-acetylmuramyl-(pentapeptide) pyrophosphoryl-decaprenol  (intracellular)

547. MNXR21181_i
   4 H2O + 2 a peptidoglycan dimer (mycobacteria) ⇌ H(+) + a peptidoglycan with L,D cross-links (mycobacteria) + 4 D-alanine zwitterion + ω, mono-trans,octa-cis-decaprenyl diphosphate  (intracellular)

548. MNXR63920_i, EC 2.4.1.129
   H(+) + a peptidoglycan dimer (meso-diaminopimelate containing) + Undecaprenyl diphosphate ⇌ 2 N-acetylmuramoyl-L-alanyl-D-glutamyl-meso-2,6-diaminopimelyl-D-alanyl-D-alanine-diphosphoundecaprenyl-N-acetylglucosamine  (intracellular)
   Genes: MetaCyc_GJE5_3471_MONOMER

549. MNXR61525_i, EC 2.4.1.129
   undecaprenyldiphosphonato-N-acetyl-(N-acetylglucosaminyl)muramoyl-L-alanyl-gamma-D-glutamyl-L-lysyl-D-alanyl-D-alanine + peptidoglycan ⇌ peptidoglycan + Undecaprenyl diphosphate  (intracellular)

550. MNXR61699_i, EC 3.2.1.17
   H2O + peptidoglycan ⇌ N-acetyl-D-glucosamine + a peptidoglycan with cleaved N-acetyl-glucosamine  (intracellular)
   Genes: MetaCyc_GJE5_297_MONOMER or MetaCyc_GJE5_1185_MONOMER or MetaCyc_GJE5_2264_MONOMER or MetaCyc_GJE5_2554_MONOMER

551. MNXR62645_i, EC 3.2.1.52
   H2O + beta-D-GlcpNAc-(1->4)-beta-D-GlcpNAc-(1->4)-beta-D-GlcpNAc ⇌ N-acetyl-D-glucosamine + N,N'-diacetylchitobiose  (intracellular)
   Genes: MetaCyc_GJE5_1212_MONOMER

552. MNXR20632_i, EC 2.7.11.5
   a phosphorylated isocitrate dehydrogenase + ADP ⇌ an isocitrate dehydrogenase + ATP  (intracellular)
   Genes: MetaCyc_GJE5_4363_MONOMER

553. MNXR20574_i, EC 2.7.1.60
   H(+) + ADP + an N-acyl-D-mannosamine 6-phosphate ⇌ ATP + an N-acyl-D-mannosamine  (intracellular)
   Genes: MetaCyc_GJE5_3480_MONOMER

554. MNXR24228_i, EC 3.5.1.28
   GlcNAc-1,6-anhMurNAc-L-Ala-γ-D-Glu-DAP-D-Ala + H2O ⇌ N-acetyl-β-D-glucosamine(anhydrous)-N-acetylmuramate + L-alanyl-gamma-D-glutamyl-meso-diaminopimelate-D-alanine  (intracellular)
   Genes: MetaCyc_GJE5_107_MONOMER or MetaCyc_GJE5_2659_MONOMER or MetaCyc_GJE5_3053_MONOMER or MetaCyc_GJE5_4517_MONOMER

555. MNXR24256_i, EC 5.1.3.-, 5.1.3.n3
   beta-L-rhamnopyranose ⇌ alpha-L-rhamnopyranose  (intracellular)
   Genes: MetaCyc_GJE5_4200_MONOMER

556. MNXR9339_i, EC 3.1.3.73
   H2O + adenosylcobalamin 5'-phosphate ⇌ adenosylcobalamin + phosphate  (intracellular)
   Genes: MetaCyc_GJE5_691_MONOMER

557. Phosphoprotein phosphohydrolase (MNXR59120_i), EC 3.1.3.16
   H2O + a phosphoprotein ⇌ protein polypeptide chain + phosphate  (intracellular)
   Genes: MetaCyc_GJE5_2006_MONOMER or MetaCyc_GJE5_2932_MONOMER
   KEGG R00164

558. L-Leucyl-tRNA:protein leucyltransferase (MNXR59540_i), EC 2.3.2.6
   Leu-tRNA(Leu) + protein polypeptide chain ⇌ L-leucyl-protein + polynucleotide  (intracellular)
   Genes: MetaCyc_GJE5_992_MONOMER
   KEGG R03813

559. MNXR63853_i
   polynucleotide ⇌ tRNA containing 5,6-dihydrouridine  (intracellular)
   Genes: MetaCyc_GJE5_2337_MONOMER or MetaCyc_GJE5_3517_MONOMER or MetaCyc_GJE5_4401_MONOMER

560. MNXR61873_i, EC 3.1.1.29
   H2O + N-substituted aminoacyl-tRNA ⇌ an N-substituted amino acid + polynucleotide  (intracellular)
   Genes: MetaCyc_GJE5_1287_MONOMER

561. MNXR37688_i, EC 6.2.1.26
   ADP + phosphate + 4-(2'-carboxyphenyl)-4-oxobutyryl-CoA ⇌ CoA + 2-succinatobenzoate + ATP  (intracellular)
   Genes: MetaCyc_GJE5_2448_MONOMER

562. 2-O-(6-phospho-alpha-D-mannosyl)-D-glycerate 6-phosphomannohydrolase (MNXR3428_i), EC 3.2.1.170
   H2O + 2-O-(6-phospho-alpha-D-mannosyl)-D-glycerate ⇌ D-glycerate + D-mannopyranose 6-phosphate(2-)  (intracellular)
   Genes: MetaCyc_GJE5_785_MONOMER
   KEGG R09645

563. MNXR55873_i
   H(+) + ADP + alpha-D-ribose 1,5-bisphosphate ⇌ alpha-D-ribose 1-phosphate(2-) + ATP  (intracellular)

564. MNXR37237_i, EC 2.4.2.1
   purine ribonucleoside + phosphate ⇌ alpha-D-ribose 1-phosphate(2-) + purine nucleobase  (intracellular)
   Genes: MetaCyc_GJE5_4731_MONOMER

565. MNXR20006_i, EC 4.2.1.59
   H2O + a crotonyl-[acp] ⇌ a (R)-3-hydroxybutanoyl-[acp]  (intracellular)

566. MNXR9190_i, EC 5.4.99.25
   a tRNA pseudouridine55 ⇌ a tRNA uridine55  (intracellular)
   Genes: MetaCyc_GJE5_2994_MONOMER or MetaCyc_GJE5_3429_MONOMER

567. MNXR23552_i
   (Z)-but-2-ene-1,2,3-tricarboxylate ⇌ trans-2-methylaconitate  (intracellular)

568. MNXR20666_i, EC 3.1.3.48
   H2O + a protein-L-tyrosine phosphate ⇌ a [protein]-L-tyrosine + phosphate  (intracellular)
   Genes: MetaCyc_GJE5_1090_MONOMER

569. MNXR19561_i, EC 2.7.10.1, 2.7.10.2
   H(+) + ADP + a protein-L-tyrosine phosphate ⇌ ATP + a [protein]-L-tyrosine  (intracellular)
   Genes: MetaCyc_GJE5_2214_MONOMER

570. MNXR20567_i, EC 2.7.1.59
   H(+) + N-acetyl-D-glucosamine 6-phosphate + ADP ⇌ N-acetyl-beta-D-glucosamine + ATP  (intracellular)
   Genes: MetaCyc_GJE5_1224_MONOMER

571. MNXR24544_i, EC 2.3.1.-
   a (R)-3-hydroxylignoceroyl-[acp] ⇌ a trans-tetracos-2-enoyl-[acp] + H2O  (intracellular)

572. MNXR61727_i, EC 3.2.1.8
   H2O + a (1→4)-β-D-xylan ⇌ xylotetraose  (intracellular)
   Genes: MetaCyc_GJE5_4008_MONOMER

573. MNXR61705_i, EC 3.2.1.37
   H2O + xylotetraose ⇌ beta-D-xylose  (intracellular)
   Genes: MetaCyc_GJE5_2330_MONOMER

574. MNXR61487_i, EC 2.1.1.63
   a DNA containing 6-O-methylguanine + peptidyl-cysteine ⇌ DNA (without 6-O-methylguanine) + a protein-S-methyl-L-cysteine  (intracellular)
   Genes: MetaCyc_GJE5_1429_MONOMER

575. MNXR21150_i
   CoA + VC0771-MONOMER ⇌ CPLX-7944 + adenosine 3',5'-bisphosphate  (intracellular)
   Genes: MetaCyc_GJE5_4001_MONOMER

576. MNXR20334_i
   CoA + an apo aryl-carrier protein + APO-ENTB ⇌ ENTB-CPLX + a holo aryl-carrier protein + adenosine 3',5'-bisphosphate  (intracellular)
   Genes: MetaCyc_GJE5_4001_MONOMER

577. MNXR20028_i, EC 4.2.99.18
   a 3'-terminal unsaturated sugar + a 5'-phosphopolynucleotide ⇌ a DNA containing abasic site  (intracellular)
   Genes: MetaCyc_GJE5_1797_MONOMER

578. MNXR61737_i, EC 3.2.2.17
   a DNA containing pyrimidine dimer + H2O ⇌ a DNA containing abasic site  (intracellular)
   Genes: MetaCyc_GJE5_4345_MONOMER

579. MNXR61974_i, EC 2.5.1.18
   H(+) + 2,4-dinitrophenyl-S-glutathione + Cl(-) ⇌ 1-chloro-2,4-dinitrobenzene + glutathione  (intracellular)
   Genes: MetaCyc_GJE5_894_MONOMER or MetaCyc_GJE5_1800_MONOMER or MetaCyc_GJE5_2487_MONOMER or MetaCyc_GJE5_3857_MONOMER

580. MNXR20437_i, EC 2.5.1.18
   glutathione + RX ⇌ HX + a glutathione-toxin conjugate  (intracellular)
   Genes: MetaCyc_GJE5_894_MONOMER or MetaCyc_GJE5_1800_MONOMER or MetaCyc_GJE5_2487_MONOMER or MetaCyc_GJE5_3857_MONOMER

581. S-(2-Hydroxyacyl)glutathione hydrolase (MNXR59599_i), EC 3.1.2.6
   H2O + S-(2-hydroxyacyl)glutathione ⇌ glutathione + 2-hydroxy carboxylate  (intracellular)
   Genes: MetaCyc_GJE5_209_MONOMER
   KEGG R04090

582. MNXR63637_i, EC 2.6.1.-
   H(+) + an aminated amine donor + vanillin ⇌ vanillylamine + a deaminated amine donor  (intracellular)
   Genes: MetaCyc_GJE5_3246_MONOMER

583. MNXR49336_i, EC 5.2.1.8
   peptidylproline (ω = 180) ⇌ peptidylproline (ω = 0)  (intracellular)
   Genes: MetaCyc_GJE5_27_MONOMER or MetaCyc_GJE5_53_MONOMER or MetaCyc_GJE5_507_MONOMER or MetaCyc_GJE5_512_MONOMER or MetaCyc_GJE5_595_MONOMER or MetaCyc_GJE5_3592_MONOMER or MetaCyc_GJE5_3594_MONOMER or MetaCyc_GJE5_3609_MONOMER or MetaCyc_GJE5_4064_MONOMER or MetaCyc_GJE5_4557_MONOMER

584. MNXR11325_i, EC 2.7.8.26
   H(+) + GMP(3-) + adenosylcobalamin 5'-phosphate ⇌ adenosylcobinamide-GDP + alpha-ribazole 5'-phosphate(2-)  (intracellular)
   Genes: MetaCyc_GJE5_2161_MONOMER

585. MNXR61951_i, EC 2.4.1.-
   H(+) + dTDP + alpha-D-FucNAc4-(1->4)-beta-D-ManNAcA-(1->4)-D-GlcNAc-undecaprenyl diphosphate ⇌ beta-D-ManNAcA-(1->4)-alpha-D-GlcNAc-1-diphospho-ditrans,octacis-undecaprenol + dTDP-4-acetamido-4,6-dideoxy-D-galactose  (intracellular)
   Genes: MetaCyc_GJE5_4081_MONOMER

586. MNXR19655_i, EC 3.1.22.4
   DNA combined with exogenous DNA to form a recombinational junction ⇌ resolution of recombinational junction formation of two intact strands  (intracellular)
   Genes: MetaCyc_GJE5_2558_MONOMER or MetaCyc_GJE5_3201_MONOMER

587. ATP:D-hexose 6-phosphotransferase (MNXR11794_i), EC 2.7.1.1
   H(+) + D-hexose 6-phosphate + ADP ⇌ D-hexose + ATP  (intracellular)
   Genes: MetaCyc_GJE5_2617_MONOMER
   KEGG R02848

588. D-arabinose-5-phosphate aldose-ketose-isomerase (MNXR300_i), EC 5.3.1.13
   D-arabinose 5-phosphate ⇌ D-ribulose 5-phosphate(2-)  (intracellular)
   Genes: MetaCyc_GJE5_2903_MONOMER or MetaCyc_GJE5_3460_MONOMER
   KEGG R01530

589. MNXR61712_i, EC 3.2.1.52
   an N-acetyl-β-D-hexosaminide + H2O ⇌ an N-acetyl-β-D-hexosamine + A  (intracellular)
   Genes: MetaCyc_GJE5_1212_MONOMER

590. MNXR61702_i, EC 3.2.1.24
   A + alpha-D-mannose ⇌ H2O + alpha-D-mannoside  (intracellular)
   Genes: MetaCyc_GJE5_785_MONOMER

591. MNXR63184_i
   2-acylglycerol ⇌ a monoacylglycerol  (intracellular)

592. MNXR63595_i, EC 2.7.7.63
   AMP + a [lipoyl-carrier protein] N6-lipoyl-L-lysine ⇌ lipoyl-AMP(1-) + lipoylprotein  (intracellular)
   Genes: MetaCyc_GJE5_4733_MONOMER

593. UDPglucosamine 4-epimerase (MNXR56503_i), EC 5.1.3.16
   UDP-D-galactosamine ⇌ UDP-D-glucosamine  (intracellular)
   Genes: MetaCyc_GJE5_2190_MONOMER
   KEGG R03881

594. MNXR63919_i
   3-trans,5-cis-tetradecadienoyl-CoA ⇌ 2-trans,5-cis-tetradecadienoyl-CoA  (intracellular)

595. MNXR24269_i
   H2O + 2-trans,5-cis-tetradecadienoyl-CoA ⇌ 3-hydroxy-5-cis-tetradecenoyl-CoA  (intracellular)

596. MNXR63869_i, EC 3.9.1.-
   GMP(3-) + N(alpha)-acetyl-L-lysine methyl ester ⇌ N(epsilon)-(5'-guanylyl)-N(alpha)-acetyl-L-lysine methyl ester + H2O  (intracellular)
   Genes: MetaCyc_GJE5_1208_MONOMER

597. MNXR37937_i, EC 4.1.2.-
   glycerone + D-glyceraldehyde 3-phosphate ⇌ beta-D-fructofuranose 6-phosphate(2-)  (intracellular)
   Genes: MetaCyc_GJE5_881_MONOMER or MetaCyc_GJE5_4293_MONOMER

598. MNXR37417_i, EC 2.7.1.4
   H(+) + ADP + beta-D-fructofuranose 6-phosphate(2-) ⇌ keto-D-fructose + ATP  (intracellular)
   Genes: MetaCyc_GJE5_2591_MONOMER

599. MNXR24254_i, EC 5.1.3.-, 5.1.3.n2
   alpha-L-fucopyranose ⇌ beta-L-fucose  (intracellular)
   Genes: MetaCyc_GJE5_3008_MONOMER

600. MNXR9194_i, EC 5.4.99.29
   a 23S rRNA pseudouridine746 ⇌ a 23S rRNA uridine746  (intracellular)
   Genes: MetaCyc_GJE5_1240_MONOMER or MetaCyc_GJE5_2819_MONOMER or MetaCyc_GJE5_4369_MONOMER

601. MNXR61895_i, EC 4.2.1.-
   H2O + crotonobetainyl-CoA ⇌ L-carnitinyl-CoA  (intracellular)
   Genes: MetaCyc_GJE5_36_MONOMER

602. MNXR24505_i, EC 4.2.1.-
   H2O + a trans-docos-2-enoyl-[acp] ⇌ a (R)-3-hydroxybehenoyl-[acp]  (intracellular)

603. MNXR48354_i, EC 5.4.99.12
   a tRNA pseudouridine38-40 ⇌ a tRNA uridine38-40  (intracellular)
   Genes: MetaCyc_GJE5_2503_MONOMER or MetaCyc_GJE5_2994_MONOMER or MetaCyc_GJE5_3429_MONOMER

604. MNXR24195_i, EC 1.-.-.-
   2 H(+) + N-ethylmaleimide ⇌ N-ethylsuccinimide  (intracellular)
   Genes: MetaCyc_GJE5_1814_MONOMER

605. MNXR24324_i, EC 3.1.13.1
   AMP + RNase II substrate with no poly-A tail ⇌ RNase II poly-A substrate mRNA  (intracellular)
   Genes: MetaCyc_GJE5_1816_MONOMER or MetaCyc_GJE5_3504_MONOMER

606. MNXR2316_i, EC 6.3.3.2
   (6R)-5,10-methenyltetrahydrofolate + ADP + phosphate ⇌ (6S)-5-formyltetrahydrofolate(2-) + ATP  (intracellular)
   Genes: MetaCyc_GJE5_3159_MONOMER

607. MNXR63874_i, EC 3.1.11.-
   double-stranded DNA ⇌ a 5'-phosphomononucleotide + single-stranded DNA  (intracellular)
   Genes: MetaCyc_GJE5_2014_MONOMER

608. MNXR63871_i
   ADP + single-stranded DNA + phosphate ⇌ a supercoiled duplex DNA + ATP  (intracellular)
   Genes: MetaCyc_GJE5_853_MONOMER or MetaCyc_GJE5_3918_MONOMER or MetaCyc_GJE5_4114_MONOMER or MetaCyc_GJE5_4404_MONOMER

609. MNXR63873_i, EC 2.7.7.-
   single-stranded DNA ⇌ a short RNA Segment  (intracellular)
   Genes: MetaCyc_GJE5_4790_MONOMER or MetaCyc_GJE5_4791_MONOMER or MetaCyc_GJE5_3326_MONOMER

610. MNXR9199_i, EC 5.4.99.22
   a pseudouridine2605 in 23S rRNA ⇌ a 23S rRNA uridine2605  (intracellular)
   Genes: MetaCyc_GJE5_1240_MONOMER or MetaCyc_GJE5_2819_MONOMER or MetaCyc_GJE5_4369_MONOMER

611. MNXR62122_i, EC 2.7.1.16
   H(+) + L-xylulose 5-phosphate(2-) + ADP ⇌ L(or D)-ribulose + ATP  (intracellular)
   Genes: MetaCyc_GJE5_61_MONOMER

612. MNXR49853_i, EC 3.4.-.-
   H2O + peptidoglycan D-alanyl-DAP crosslink ⇌ peptidoglycan tetrapeptide, glycan chain 1 + peptidoglycan tetrapeptide, glycan chain 2  (intracellular)
   Genes: MetaCyc_GJE5_2332_MONOMER or MetaCyc_GJE5_2513_MONOMER

613. MNXR9193_i, EC 5.4.99.28
   a tRNA pseudouridine32 ⇌ a tRNA uridine32  (intracellular)
   Genes: MetaCyc_GJE5_2994_MONOMER or MetaCyc_GJE5_3429_MONOMER

614. MNXR24206_i, EC 2.7.7.-
   an insertion sequence element IS30 ⇌ an insertion sequence IS30 with integrated transposon  (intracellular)
   Genes: MetaCyc_GJE5_129_MONOMER or MetaCyc_GJE5_316_MONOMER

615. MNXR5721_i, EC 2.7.1.53
   H(+) + L-xylulose 5-phosphate(2-) + ADP ⇌ L-xylulose + ATP  (intracellular)
   Genes: MetaCyc_GJE5_3844_MONOMER

616. MNXR61924_i, EC 5.3.1.3
   D-lyxose ⇌ D-ribulose  (intracellular)
   Genes: MetaCyc_GJE5_3006_MONOMER

617. MNXR32942_i, EC 5.3.1.5
   aldehydo-D-xylose ⇌ D-xylulose  (intracellular)
   Genes: MetaCyc_GJE5_3829_MONOMER

618. MNXR5372_i, EC 2.7.1.17
   H(+) + D-xylulose 5-phosphate(2-) + ADP ⇌ ATP + D-xylulose  (intracellular)
   Genes: MetaCyc_GJE5_3828_MONOMER

619. MNXR9198_i, EC 5.4.99.21
   a 23S rRNA pseudouridine2604 ⇌ a uridine2604 in 23S rRNA  (intracellular)
   Genes: MetaCyc_GJE5_1240_MONOMER or MetaCyc_GJE5_2819_MONOMER or MetaCyc_GJE5_4369_MONOMER

620. MNXR24145_i
   a mismatched DNA base pair ⇌ a properly matched DNA base pair  (intracellular)
   Genes: MetaCyc_GJE5_2931_MONOMER or MetaCyc_GJE5_3068_MONOMER or MetaCyc_GJE5_4518_MONOMER

621. MNXR20038_i, EC 5.3.4.1
   a protein with correct disulfide bonds ⇌ a protein with incorrect disulfide bonds  (intracellular)
   Genes: MetaCyc_GJE5_3140_MONOMER or MetaCyc_GJE5_4150_MONOMER

622. MNXR24096_i, EC 1.14.13.105
   H(+) + 3-isopropenyl-6-oxoheptanoate ⇌ 7-hydroxy-4-isopropenyl-7-methyloxepan-2-one  (intracellular)

623. MNXR24121_i
   phospholipid derivative + Kdo2-lipid A(6-) ⇌ hepta-acylated KDO2-lipid A + a glycerol ester  (intracellular)
   Genes: MetaCyc_GJE5_676_MONOMER

624. MNXR62102_i, EC 2.5.1.17
   ATP + cob(I)yrinate a,c-diamide ⇌ adenosylcob(III)yrinate a,c-diamide + triphosphate(4-)  (intracellular)
   Genes: MetaCyc_GJE5_2674_MONOMER

625. MNXR9197_i, EC 5.4.99.20
   a 23S rRNA pseudouridine2457 ⇌ a 23S rRNA uridine2457  (intracellular)
   Genes: MetaCyc_GJE5_1240_MONOMER or MetaCyc_GJE5_2819_MONOMER or MetaCyc_GJE5_4369_MONOMER

626. MNXR62124_i
   (S)-4,5-dihydroxypentane-2,3-dione ⇌ (2R,4S)-2-methyl-2,4-dihydroxydihydrofuran-3-one  (intracellular)

627. MNXR62125_i
   H2O + (2R,4S)-2-methyl-2,4-dihydroxydihydrofuran-3-one ⇌ (2R,4S)-2-methyltetrahydrofuran-2,3,3,4-tetrol  (intracellular)

628. MNXR61838_i, EC 5.99.1.3
   ATP + double-stranded DNA ⇌ a negatively supercoiled DNA + ADP + phosphate  (intracellular)
   Genes: MetaCyc_GJE5_2422_MONOMER or MetaCyc_GJE5_3988_MONOMER

629. MNXR20040_i, EC 5.99.1.2
   a negatively supercoiled DNA ⇌ a relaxed DNA  (intracellular)
   Genes: MetaCyc_GJE5_1929_MONOMER or MetaCyc_GJE5_3283_MONOMER or MetaCyc_GJE5_3290_MONOMER or MetaCyc_GJE5_3542_MONOMER

630. MNXR63918_i, EC 3.1.2.-
   H2O + 3-trans,5-cis-tetradecadienoyl-CoA ⇌ H(+) + CoA + 3-trans,5-cis-tetradecadienoate  (intracellular)
   Genes: MetaCyc_GJE5_514_MONOMER or MetaCyc_GJE5_523_MONOMER or MetaCyc_GJE5_790_MONOMER

631. MNXR9192_i, EC 5.4.99.27
   a tRNA pseudouridine13 ⇌ a tRNA uridine13  (intracellular)
   Genes: MetaCyc_GJE5_2994_MONOMER or MetaCyc_GJE5_3429_MONOMER

632. MNXR56026_i, EC 6.3.2.-
   H(+) + UDP-N-acetylmuramoyl-L-alanyl-D-gamma-glutamyl-meso-2,6-diaminoheptanedioate(4-) + ADP + phosphate ⇌ ATP + UDP-N-acetyl-alpha-D-muramate + L-Ala-D-Glu-meso-A2pm  (intracellular)
   Genes: MetaCyc_GJE5_4580_MONOMER

633. MNXR2850_i, EC 5.3.1.12
   D-galacturonate ⇌ D-tagaturonate  (intracellular)
   Genes: MetaCyc_GJE5_3351_MONOMER

634. MNXR24216_i, EC 3.2.2.20
   3-methyladenine + a DNA containing a purinic site ⇌ a DNA with alkylated adenine + H2O  (intracellular)
   Genes: MetaCyc_GJE5_3811_MONOMER

635. MNXR24494_i, EC 2.3.1.-
   a (R)-3-hydroxyarachidoyl-[acp] ⇌ a trans-eicos-2-enoyl-[acp] + H2O  (intracellular)

636. MNXR20792_i
   (S)-4,5-dihydroxypentane-2,3-dione ⇌ (2S,4S)-2-methyl-2,4-dihydroxydihydrofuran-3-one  (intracellular)

637. MNXR20794_i
   H2O + (2S,4S)-2-methyl-2,4-dihydroxydihydrofuran-3-one ⇌ (2S,4S)-2-methyl-2,3,3,4-tetrahydroxytetrahydrofuran  (intracellular)

638. MNXR21745_i, EC 5.4.99.24
   a 23S rRNA pseudouridine955/2504/2580 ⇌ a 23S rRNA uridine955/2504/2580  (intracellular)
   Genes: MetaCyc_GJE5_1240_MONOMER or MetaCyc_GJE5_2819_MONOMER or MetaCyc_GJE5_4369_MONOMER

639. BIOMASS_REACTION
   glycine + L-tyrosine zwitterion + L-aspartate(1-) + L-lysinium(1+) + L-threonine zwitterion + L-isoleucine zwitterion + L-leucine zwitterion + L-valine zwitterion + L-argininium(1+) + L-asparagine zwitterion + glutamate(1-) + L-glutamine zwitterion + L-proline + L-histidine zwitterion + L-alanine zwitterion + L-serine + L-cysteine zwitterion + L-methionine zwitterion + L-phenylalanine + L-tryptophan zwitterion + AMP + GMP(3-) + CMP + UMP(2-) + dAMP + dGMP(2-) + dCMP(2-) + dTMP + glycogen + ATP → ADP + phosphate + biomass  (biomass)

640. MNXR19827_i, EC 3.4.11.-, 3.4.11.2, 3.4.21.-
   polypeptide ⇌ 2 polypeptide  (intracellular)
   Genes: MetaCyc_GJE5_3251_MONOMER or MetaCyc_GJE5_3492_MONOMER or MetaCyc_GJE5_3493_MONOMER or MetaCyc_GJE5_1039_MONOMER

641. MNXR20341_i, EC 3.6.1.11
   H2O + long chain polyphosphate ⇌ long chain polyphosphate + phosphate  (intracellular)
   Genes: MetaCyc_GJE5_2721_MONOMER

642. MNXR6708_i, EC 5.3.3.10
   (3E)-5-oxopent-3-ene-1,2,5-tricarboxylate ⇌ (3E)-5-oxopent-3-ene-1,2,5-tricarboxylate  (intracellular)
   Genes: MetaCyc_GJE5_4695_MONOMER